Butanoate metabolism in an organism or community that the file does not name
Subsystem of 1432_or_mb1_mdr_rdr_dp_mb2_lib_bz_fix (JorgeAEP/JorgeEspejel_MasterThesis), a genome-scale metabolic model of an organism or community that the file does not name. It holds 14 reactions and 18 genes.
The model file names no subsystems; reactions are grouped by the subsystem or pathway that their identifiers have in BiGG, VMH, KEGG or MetaCyc, so a group may be only a fragment of its pathway.

1. AAAN
   Acetaldehyde + Acetyl-CoA + H+ + NADH <=> S-acetoin + CoA + NAD+  (cytosol)
   Genes: KOCFGI_04603 and KOCFGI_05366

2. 3-HYDROXYBUTYRATE-DEHYDROGENASE-RXN, EC 1.1.1.30
   (R)-3-Hydroxybutanoate + NAD+ <=> Acetoacetate + H+ + NADH  (cytosol)
   Genes: KOCFGI_01878 or KOCFGI_02147
   Rhea 20521, 20522; KEGG R01361; MetaNetX MNXR96232

3. R R  butanediol dehydrogenase, EC 1.1.1.4
   R R 2 3 Butanediol + NAD+ <=> R Acetoin + H+ + NADH  (cytosol)
   Genes: KOCFGI_04069
   MetaNetX MNXR96327

4. Acetoin dehydrogenase, EC 1.1.1.303
   R Acetoin + NAD+ => Diacetyl + H+ + NADH  (cytosol)
   Genes: KOCFGI_02751 or KOCFGI_04970 or KOCFGI_05559
   Rhea 22900, 22901; KEGG R02855; MetaNetX MNXR95419

5. ACTD_1
   Diacetyl + NADH + H+ => R Acetoin + NAD+  (cytosol)
   Genes: KOCFGI_00638

6. Acetoin dehydrogenase
   R Acetoin + NADP+ => Diacetyl + H+ + NADPH  (cytosol)
   Genes: KOCFGI_04970 or KOCFGI_05559
   KEGG R02856; MetaNetX MNXR95421

7. SAOR
   Diacetyl + NADH + H+ => S-acetoin + NAD+  (cytosol)
   Genes: KOCFGI_00638

8. Butanol synthase, EC 1.1.1.-
   Butanal + H+ + NADH <=> 1-Butanol + NAD+  (cytosol)
   Genes: KOCFGI_00636 or KOCFGI_04043 or KOCFGI_05308 or KOCFGI_05607
   Rhea 33199, 33200; KEGG R03544; MetaNetX MNXR95728

9. Butanol synthase (NADPH), EC 1.1.1.-, 1.1.1.1, 1.1.1.188, 1.1.1.2, 1.1.1.21
   Butanal + H+ + NADPH => 1-Butanol + NADP+  (cytosol)
   Genes: KOCFGI_01860
   KEGG R03545; MetaNetX MNXR95729

10. Butyrate kinase, EC 2.7.2.7
   ATP + Butyrate (n-C4:0) <=> ADP + Butanoyl phosphate  (cytosol)
   MetaNetX MNXR96349

11. Phosphate butyryltransferase, EC 2.3.1.19
   Butanoyl-CoA + Phosphate <=> Butanoyl phosphate + CoA  (cytosol)
   Rhea 20892, 20893; KEGG R01174; MetaNetX MNXR102390

12. HCO3 equilibration reaction, EC 4.2.1.1
   CO2 + H2O <=> H+ + Bicarbonate  (cytosol)
   Genes: KOCFGI_01072 or KOCFGI_03172 (can also be spontaneous)
   Rhea 10748, 10749; KEGG R00132, R10092; MetaNetX MNXR100482

13. T2ECR
   Crotonoyl-CoA + H+ + NADPH => Butanoyl-CoA + NADP+  (cytosol)
   Genes: KOCFGI_04934 or KOCFGI_05657

14. VACOAI_2
   4 H+ + Vinylacetyl-CoA <=> Crotonyl-CoA  (cytosol)

Genes: KOCFGI_04603, KOCFGI_05366, KOCFGI_02751, KOCFGI_04970, KOCFGI_05559, KOCFGI_00638, KOCFGI_01878, KOCFGI_02147, KOCFGI_04069, KOCFGI_00636, KOCFGI_04043, KOCFGI_05308, KOCFGI_05607, KOCFGI_01860, KOCFGI_01072, KOCFGI_03172, KOCFGI_04934, KOCFGI_05657